ecoli_k12 (kshitijtandon/fisabio-gapseq-workshop): glycine betaine biosynthesis I (Gram-negative bacteria)
Organism: an organism or community that the file does not name
4 reactions and 9 genes.

- Choline + Pyrroloquinoline-quinone => Betaine aldehyde + PQQH2 in the cytosol. Choline:(PQQ) 1-oxidoreductase (EC 1.1.99.1), encoded by NP_414845.1.
- H2O + Betaine aldehyde + NAD => 2 H+ + NADH + BET in the cytosol. p-cumic alcohol:NAD+ oxidoreductase (EC 1.2.1.8), encoded by NP_414845.1 or NP_414846.1 or NP_415816.1 or NP_415903.4 or NP_415933.1 or NP_415961.1 or NP_416042.2 or NP_417147.1 or NP_418045.4.
- H2O + Betaine aldehyde + NADP <=> 2 H+ + NADPH + BET in the cytosol. p-Cumic alcohol:NADP+ oxidoreductase (EC 1.2.1.8), encoded by NP_414845.1 or NP_414846.1 or NP_415816.1 or NP_415903.4 or NP_415933.1 or NP_415961.1 or NP_416042.2 or NP_417147.1 or NP_418045.4.
- H2O + Betaine aldehyde + Pyrroloquinoline-quinone => H+ + PQQH2 + BET in the cytosol. Choline 1-oxidoreductase (EC 1.1.99.1), encoded by NP_414845.1.

Genes: NP_414845.1, NP_414846.1, NP_415816.1, NP_415903.4, NP_415933.1, NP_415961.1, NP_416042.2, NP_417147.1, NP_418045.4